AGORA2 Bacillus cereus ISP3191: Transport, extracellular (part 1 of 2)
Organism: Bacillus cereus ISP3191
200 reactions and 243 genes.

1. 2-Hydroxyphenylacetate transport in via proton symport reversible (2HYOXPLACt2r)
   2-Hydroxyphenylacetate [extracellular space] + H+ [extracellular space] <-> 2-Hydroxyphenylacetate [cytosol] + H+ [cytosol]

2. 2-Oxobutanoate transport via proton symport, reversible (2OBUTt2r)
   2-Oxobutanoate [extracellular space] + H+ [extracellular space] <-> 2-Oxobutanoate [cytosol] + H+ [cytosol]

3. 5-aminosalicylic acid permease (5ASAp)
   5-Aminosalicylic Acid (Mesalamine) [extracellular space] <-> 5-Aminosalicylic Acid (Mesalamine) [cytosol]

4. 5-Fluorouracil transport via Faciliated Diffusion (5FURAt)
   5-Fluorouracil [extracellular space] <-> 5-Fluorouracil [cytosol]
   Genes: 1053216.3.395.peg

5. Transport of 4-Aminobutyrate  via Proton Symport, Reversible (ABUTt2r)
   4-Aminobutanoate [extracellular space] + H+ [extracellular space] <-> 4-Aminobutanoate [cytosol] + H+ [cytosol]
   Genes: IGW_RS05925

6. N-Acetyl-5-Aminosalicylic Acid permease (AC5ASAp)
   N-Acetyl-5-Aminosalicylic Acid [cytosol] <-> N-Acetyl-5-Aminosalicylic Acid [extracellular space]

7. Acetoacetate Transport via Proton Symport (ACACt2)
   Acetoacetate [extracellular space] + H+ [extracellular space] <-> Acetoacetate [cytosol] + H+ [cytosol]
   Genes: IGW_RS08270

8. Acetaldehyde Reversible Transport (ACALDt)
   Acetaldehyde [extracellular space] <-> Acetaldehyde [cytosol]

9. N-Acetyl-D-glucosamine transport via PEP:Pyr PTS (ACGApts), EC 2.7.1.69
   N-acetyl-D-glucosamine [extracellular space] + Phosphoenolpyruvate [cytosol] -> N-acetyl-D-glucosamine 6-phosphate(2-) [cytosol] + Pyruvate [cytosol]
   Genes: IGW_RS21865 and IGW_RS04265 and IGW_RS21865 and unknown gene

10. Transport of Pyruvate Reversible via Proton Symport (PYRt2r)
   H+ [extracellular space] + Pyruvate [extracellular space] <-> H+ [cytosol] + Pyruvate [cytosol]

11. N-Acetylisoniazid permease (ACISNZDp)
   N-Acetylisoniazid [cytosol] <-> N-Acetylisoniazid [extracellular space]

12. R acetoin diffusion (ACTNdiff)
   (R)-Acetoin [extracellular space] <-> (R)-Acetoin [cytosol]

13. acetate transporter (ACtr)
   Acetate [extracellular space] <-> Acetate [cytosol]

14. Adenosine Transport Cnt3 (ADNCNT3tc)
   Adenosine [extracellular space] + H+ [extracellular space] <-> Adenosine [cytosol] + H+ [cytosol]
   Genes: IGW_RS25515

15. Adenosylcobalamin transport via ABC system (ADOCBLabc)
   Adenosylcobalamin [extracellular space] + ATP [cytosol] + H2O [cytosol] -> Adenosylcobalamin [cytosol] + ADP [cytosol] + H+ [cytosol] + phosphate [cytosol]
   Genes: 1053216.3.518_54.peg

16. 2-oxoglutarate reversible transport via symport (AKGt2r)
   2-Oxoglutarate [extracellular space] + H+ [extracellular space] <-> 2-Oxoglutarate [cytosol] + H+ [cytosol]
   Genes: WP_000991759.1 or IGW_RS11980

17. L-alanyl-L-aspartate transport via ABC system (ALAASPabc)
   L-alanyl-L-aspartate [extracellular space] + ATP [cytosol] + H2O [cytosol] -> ADP [cytosol] + L-alanyl-L-aspartate [cytosol] + H+ [cytosol] + phosphate [cytosol]
   Genes: (IGW_RS18340 or IGW_RS02000 or IGW_RS23015 or IGW_RS19660) or (IGW_RS13150 or IGW_RS19670 or IGW_RS23240 or IGW_RS18740 or IGW_RS12605 or IGW_RS23025 or IGW_RS18350 or IGW_RS20220 or IGW_RS02015) or (IGW_RS21020 or IGW_RS23020 or IGW_RS18345 or IGW_RS19665 or IGW_RS02005) or (IGW_RS10405 or IGW_RS06910 or IGW_RS23035 or IGW_RS19680 or IGW_RS23190 or IGW_RS18360 or IGW_RS23040 or IGW_RS23225 or IGW_RS14465 or IGW_RS06915 or IGW_RS06900 or IGW_RS10245 or IGW_RS21040 or IGW_RS18330 or IGW_RS15365 or IGW_RS27505 or IGW_RS19985 or IGW_RS02020 or IGW_RS15200 or IGW_RS23195)

18. L-alanyl-L-glutamine transport via ABC system (ALAGLNabc)
   L-alanyl-L-glutamine [extracellular space] + ATP [cytosol] + H2O [cytosol] -> ADP [cytosol] + L-alanyl-L-glutamine [cytosol] + H+ [cytosol] + phosphate [cytosol]
   Genes: (IGW_RS02000 or IGW_RS18340 or IGW_RS19660 or IGW_RS23015) or (IGW_RS20220 or IGW_RS18350 or IGW_RS02015 or IGW_RS23025 or IGW_RS18740 or IGW_RS12605 or IGW_RS13150 or IGW_RS23240 or IGW_RS19670) or (IGW_RS19665 or IGW_RS02005 or IGW_RS21020 or IGW_RS23020 or IGW_RS18345) or (IGW_RS23035 or IGW_RS10405 or IGW_RS06910 or IGW_RS19680 or IGW_RS23040 or IGW_RS23190 or IGW_RS18360 or IGW_RS10245 or IGW_RS14465 or IGW_RS23225 or IGW_RS06915 or IGW_RS06900 or IGW_RS21040 or IGW_RS18330 or IGW_RS27505 or IGW_RS15365 or IGW_RS19985 or IGW_RS23195 or IGW_RS02020 or IGW_RS15200)

19. L-alanyl-L-glutamate transport via ABC system (ALAGLUabc)
   L-alanyl-L-glutamate [extracellular space] + ATP [cytosol] + H2O [cytosol] -> ADP [cytosol] + L-alanyl-L-glutamate [cytosol] + H+ [cytosol] + phosphate [cytosol]
   Genes: (IGW_RS18340 or IGW_RS02000 or IGW_RS23015 or IGW_RS19660) or (IGW_RS23025 or IGW_RS02015 or IGW_RS18350 or IGW_RS20220 or IGW_RS23240 or IGW_RS19670 or IGW_RS13150 or IGW_RS12605 or IGW_RS18740) or (IGW_RS18345 or IGW_RS23020 or IGW_RS21020 or IGW_RS02005 or IGW_RS19665) or (IGW_RS02020 or IGW_RS15200 or IGW_RS23195 or IGW_RS19985 or IGW_RS15365 or IGW_RS27505 or IGW_RS18330 or IGW_RS21040 or IGW_RS06900 or IGW_RS06915 or IGW_RS14465 or IGW_RS23225 or IGW_RS10245 or IGW_RS18360 or IGW_RS23190 or IGW_RS23040 or IGW_RS19680 or IGW_RS06910 or IGW_RS10405 or IGW_RS23035)

20. L-alanylglycine transport via ABC system (ALAGLYabc)
   L-alanylglycine [extracellular space] + ATP [cytosol] + H2O [cytosol] -> ADP [cytosol] + L-alanylglycine [cytosol] + H+ [cytosol] + phosphate [cytosol]
   Genes: (IGW_RS23015 or IGW_RS19660 or IGW_RS18340 or IGW_RS02000) or (IGW_RS12605 or IGW_RS18740 or IGW_RS23240 or IGW_RS19670 or IGW_RS13150 or IGW_RS02015 or IGW_RS18350 or IGW_RS20220 or IGW_RS23025) or (IGW_RS19665 or IGW_RS02005 or IGW_RS23020 or IGW_RS21020 or IGW_RS18345) or (IGW_RS06900 or IGW_RS06915 or IGW_RS23225 or IGW_RS14465 or IGW_RS10245 or IGW_RS23190 or IGW_RS18360 or IGW_RS23040 or IGW_RS19680 or IGW_RS06910 or IGW_RS10405 or IGW_RS23035 or IGW_RS15200 or IGW_RS02020 or IGW_RS23195 or IGW_RS19985 or IGW_RS15365 or IGW_RS27505 or IGW_RS18330 or IGW_RS21040)

21. L-alanyl-L-histidine transport via ABC system (ALAHISabc)
   L-alanyl-L-histidine [extracellular space] + ATP [cytosol] + H2O [cytosol] -> ADP [cytosol] + L-alanyl-L-histidine [cytosol] + H+ [cytosol] + phosphate [cytosol]
   Genes: (IGW_RS19660 or IGW_RS23015 or IGW_RS18340 or IGW_RS02000) or (IGW_RS19670 or IGW_RS23240 or IGW_RS13150 or IGW_RS12605 or IGW_RS18740 or IGW_RS23025 or IGW_RS02015 or IGW_RS20220 or IGW_RS18350) or (IGW_RS18345 or IGW_RS23020 or IGW_RS21020 or IGW_RS02005 or IGW_RS19665) or (IGW_RS19680 or IGW_RS23035 or IGW_RS10405 or IGW_RS06910 or IGW_RS10245 or IGW_RS23225 or IGW_RS14465 or IGW_RS06900 or IGW_RS06915 or IGW_RS23040 or IGW_RS18360 or IGW_RS23190 or IGW_RS27505 or IGW_RS15365 or IGW_RS21040 or IGW_RS18330 or IGW_RS23195 or IGW_RS15200 or IGW_RS02020 or IGW_RS19985)

22. L-alanyl-L-leucine transport via ABC system (ALALEUabc)
   L-alanyl-L-leucine [extracellular space] + ATP [cytosol] + H2O [cytosol] -> ADP [cytosol] + L-alanyl-L-leucine [cytosol] + H+ [cytosol] + phosphate [cytosol]
   Genes: (IGW_RS23015 or IGW_RS19660 or IGW_RS18340 or IGW_RS02000) or (IGW_RS13150 or IGW_RS23240 or IGW_RS19670 or IGW_RS18740 or IGW_RS12605 or IGW_RS23025 or IGW_RS18350 or IGW_RS20220 or IGW_RS02015) or (IGW_RS18345 or IGW_RS23020 or IGW_RS21020 or IGW_RS02005 or IGW_RS19665) or (IGW_RS19680 or IGW_RS10405 or IGW_RS06910 or IGW_RS23035 or IGW_RS23225 or IGW_RS14465 or IGW_RS06915 or IGW_RS06900 or IGW_RS10245 or IGW_RS23190 or IGW_RS18360 or IGW_RS23040 or IGW_RS15365 or IGW_RS27505 or IGW_RS21040 or IGW_RS18330 or IGW_RS02020 or IGW_RS15200 or IGW_RS23195 or IGW_RS19985)

23. L-alanyl-L-threonine transport via ABC system (ALATHRabc)
   L-alanyl-L-threonine [extracellular space] + ATP [cytosol] + H2O [cytosol] -> ADP [cytosol] + L-alanyl-L-threonine [cytosol] + H+ [cytosol] + phosphate [cytosol]
   Genes: (IGW_RS02000 or IGW_RS18340 or IGW_RS19660 or IGW_RS23015) or (IGW_RS23240 or IGW_RS19670 or IGW_RS13150 or IGW_RS12605 or IGW_RS18740 or IGW_RS23025 or IGW_RS02015 or IGW_RS20220 or IGW_RS18350) or (IGW_RS18345 or IGW_RS21020 or IGW_RS23020 or IGW_RS02005 or IGW_RS19665) or (IGW_RS15365 or IGW_RS27505 or IGW_RS21040 or IGW_RS18330 or IGW_RS15200 or IGW_RS02020 or IGW_RS23195 or IGW_RS19985 or IGW_RS19680 or IGW_RS10405 or IGW_RS06910 or IGW_RS23035 or IGW_RS23225 or IGW_RS14465 or IGW_RS06900 or IGW_RS06915 or IGW_RS10245 or IGW_RS18360 or IGW_RS23190 or IGW_RS23040)

24. Alanine-Sodium symporter (ALAt4r)
   L-alanine [extracellular space] + Sodium [extracellular space] <-> L-alanine [cytosol] + Sodium [cytosol]
   Genes: IGW_RS26285 or IGW_RS26280 or IGW_RS21130 or IGW_RS10510 or IGW_RS26335

25. arbutin transport via PEP:Pyr PTS (ARBTpts)
   Arbutin [extracellular space] + Phosphoenolpyruvate [cytosol] -> Arbutin 6-phosphate [cytosol] + Pyruvate [cytosol]
   Genes: unknown genes and IGW_RS04265 and unknown genes

26. L-arginine transport via ABC system (ARGabc), EC 3.6.3.21
   L-arginine [extracellular space] + ATP [cytosol] + H2O [cytosol] -> ADP [cytosol] + L-arginine [cytosol] + H+ [cytosol] + phosphate [cytosol]
   Genes: 1053216.3.727_29.peg or 1053216.3.728_28.peg or 1053216.3.729.peg

27. Y+Lat2 Utilized Transport (r1667)
   L-arginine [extracellular space] + Ornithine [cytosol] <-> L-arginine [cytosol] + Ornithine [extracellular space]
   Genes: 1053216.3.4423.peg

28. L arginine transport in via proton symport (ARGt2)
   L-arginine [extracellular space] + H+ [extracellular space] -> L-arginine [cytosol] + H+ [cytosol]
   Genes: IGW_RS21105 or IGW_RS20810 or IGW_RS21905 or IGW_RS09715

29. arsenobetaine transport in via ABC system (ARSENBabc)
   Arsenobetaine [extracellular space] + ATP [cytosol] + H2O [cytosol] -> ADP [cytosol] + Arsenobetaine [cytosol] + H+ [cytosol] + phosphate [cytosol]
   Genes: (IGW_RS13100 or IGW_RS10710) and (IGW_RS10715 or IGW_RS13095) and (IGW_RS10705 or IGW_RS13095)

30. arsenobetaine transport in via proton symport (ARSENBt2)
   Arsenobetaine [extracellular space] + H+ [extracellular space] <-> Arsenobetaine [cytosol] + H+ [cytosol]
   Genes: IGW_RS21535 or IGW_RS25495

31. L-asparagine reversible transport via proton symport (ASNt2r)
   L-asparagine [extracellular space] + H+ [extracellular space] <-> L-asparagine [cytosol] + H+ [cytosol]

32. arsenite transport via diffusion (ASO3t)
   arsenite [extracellular space] <-> arsenite [cytosol]
   Genes: IGW_RS25575 or IGW_RS07440 or IGW_RS27045

33. Arsenate transport via permease (ASO4t)
   arsenate [extracellular space] <-> arsenate [cytosol]
   Genes: IGW_RS27045 or IGW_RS07440 or IGW_RS25575

34. L-aspartate reversible transport via proton symport (ASPt2r)
   L-aspartate [extracellular space] + H+ [extracellular space] <-> L-aspartate [cytosol] + H+ [cytosol]
   Genes: IGW_RS15500 or IGW_RS17080

35. Transport of (R)-3-hydroxybutanoate [extraorganism-cytosol](passive) (BHBtp)
   (R)-3-hydroxybutyrate [extracellular space] <-> (R)-3-hydroxybutyrate [cytosol]
   Genes: IGW_RS09850 or IGW_RS13375

36. R R butanediol transport inout via diffusion reversible (BTDt1_RR)
   R R 2 3 Butanediol [cytosol] <-> R R 2 3 Butanediol [extracellular space]

37. Biotin transport via ABC system (BTNabc)
   ATP [cytosol] + Biotin [extracellular space] + H2O [cytosol] -> ADP [cytosol] + Biotin [cytosol] + H+ [cytosol] + phosphate [cytosol]
   Genes: 1053216.3.5339_16.peg

38. butanesulfonate transport via ABC system (BUTSO3abc)
   ATP [cytosol] + butanesulfonate [extracellular space] + H2O [cytosol] -> ADP [cytosol] + butanesulfonate [cytosol] + H+ [cytosol] + phosphate [cytosol]
   Genes: IGW_RS10065 and IGW_RS10070 and IGW_RS10075

39. Butyrate Transport via Proton Symport, Reversible (BUTt2r)
   Butyrate [extracellular space] + H+ [extracellular space] <-> Butyrate [cytosol] + H+ [cytosol]
   Genes: IGW_RS08270

40. Benzamide transport via proton symport (BZAMt2r)
   Benzamide [extracellular space] + H+ [extracellular space] <-> Benzamide [cytosol] + H+ [cytosol]

41. beta-glucuronidase reaction product export Benzoate (BZte)
   benzoate [cytosol] -> benzoate [extracellular space]

42. Calcium transport via proton antiport, irreversible (CAt4i)
   calcium(2+) [extracellular space] + H+ [cytosol] -> calcium(2+) [cytosol] + H+ [extracellular space]
   Genes: IGW_RS21965 or WP_000482127.1

43. cadmium transport out via ABC system (CD2abc1), EC 3.6.3.3, 3.6.3.46
   ATP [cytosol] + Cadmium [cytosol] + H2O [cytosol] -> ADP [cytosol] + Cadmium [extracellular space] + H+ [cytosol] + phosphate [cytosol]
   Genes: IGW_RS05895 or IGW_RS22010

44. cadmium transport out via antiport, reversible (CD2t6r)
   Cadmium [cytosol] + H+ [extracellular space] + potassium [extracellular space] <-> Cadmium [extracellular space] + H+ [cytosol] + potassium [cytosol]
   Genes: IGW_RS15685

45. potassium transport via uniport reversible (facilitated diffusion) (Kt1r)
   potassium [extracellular space] <-> potassium [cytosol]

46. potassium proton antiporter irreversible (Kt3)
   H+ [extracellular space] + potassium [cytosol] -> H+ [cytosol] + potassium [extracellular space]
   Genes: IGW_RS17660 or IGW_RS17705 or IGW_RS04640

47. H+/K+ Gastric/Non-Gastric P-ATPase And ABC ATPase (HKt), EC 3.6.3.10, 3.6.3.12
   ATP [cytosol] + H2O [cytosol] + potassium [extracellular space] -> ADP [cytosol] + H+ [extracellular space] + potassium [cytosol] + phosphate [cytosol]
   Genes: IGW_RS20520 or IGW_RS20525 or IGW_RS20515

48. Zinc transport out via antiport (ZN2t4)
   H+ [extracellular space] + potassium [extracellular space] + Zinc [cytosol] <-> H+ [cytosol] + potassium [cytosol] + Zinc [extracellular space]
   Genes: IGW_RS15685

49. zinc transport via ABC system (ZNabc), EC 3.6.3.5
   ATP [cytosol] + H2O [cytosol] + Zinc [extracellular space] -> ADP [cytosol] + H+ [cytosol] + phosphate [cytosol] + Zinc [cytosol]
   Genes: IGW_RS14495 and IGW_RS03080 and IGW_RS03075

50. cellobiose transport via PEPPyr PTS (CELBpts)
   cellobiose [extracellular space] + Phosphoenolpyruvate [cytosol] -> 6-Phospho-beta-D-glucosyl-(1,4)-D-glucose [cytosol] + Pyruvate [cytosol]
   Genes: ((IGW_RS20265 or IGW_RS25640 or IGW_RS25665) and (IGW_RS20275 or IGW_RS25670 or IGW_RS25645)) or (IGW_RS20270 or IGW_RS25635 or IGW_RS25660)

51. L-cysteinylglycine transport via ABC system (CGLYabc)
   ATP [cytosol] + L-cysteinylglycine [extracellular space] + H2O [cytosol] -> ADP [cytosol] + L-cysteinylglycine [cytosol] + H+ [cytosol] + phosphate [cytosol]
   Genes: (IGW_RS23015 or IGW_RS19660 or IGW_RS02000 or IGW_RS18340) or (IGW_RS20220 or IGW_RS18350 or IGW_RS02015 or IGW_RS23025 or IGW_RS18740 or IGW_RS12605 or IGW_RS13150 or IGW_RS23240 or IGW_RS19670) or (IGW_RS02005 or IGW_RS19665 or IGW_RS18345 or IGW_RS21020 or IGW_RS23020) or (IGW_RS19985 or IGW_RS02020 or IGW_RS15200 or IGW_RS23195 or IGW_RS21040 or IGW_RS18330 or IGW_RS15365 or IGW_RS27505 or IGW_RS23190 or IGW_RS18360 or IGW_RS23040 or IGW_RS14465 or IGW_RS23225 or IGW_RS06915 or IGW_RS06900 or IGW_RS10245 or IGW_RS10405 or IGW_RS06910 or IGW_RS23035 or IGW_RS19680)

52. choline transport via proton symport, reversible (CHLt2r)
   Choline [extracellular space] + H+ [extracellular space] <-> Choline [cytosol] + H+ [cytosol]
   Genes: IGW_RS24450

53. citrate transport in via proton symport (CITt2)
   Citrate [extracellular space] + H+ [extracellular space] -> Citrate [cytosol] + H+ [cytosol]

54. CO2 Transporter via Diffusion (CO2t)
   CO2 [extracellular space] <-> CO2 [cytosol]

55. cobalt transport in/out via permease (no H+) (COBALTt5)
   Co2+ [cytosol] <-> Co2+ [extracellular space]
   Genes: WP_002003436.1 or IGW_RS14420 or IGW_RS08920 or IGW_RS04065

56. Crotono-betaine ABC transport (CTBTabc)
   ATP [cytosol] + crotonobetaine [extracellular space] + H2O [cytosol] -> ADP [cytosol] + crotonobetaine [cytosol] + H+ [cytosol] + phosphate [cytosol]
   Genes: (IGW_RS10705 or IGW_RS13095) and (IGW_RS10710 or IGW_RS13100) and (IGW_RS10715 or IGW_RS13095)

57. L-cysteine reversible transport via proton symport (CYSt2r)
   L-cysteine [extracellular space] + H+ [extracellular space] <-> L-cysteine [cytosol] + H+ [cytosol]

58. Cytidine Transport in via Proton Symport, Reversible (CYTDt2r)
   Cytidine [extracellular space] + H+ [extracellular space] <-> Cytidine [cytosol] + H+ [cytosol]
   Genes: IGW_RS25515

59. deoxyadenosine transport in via proton symport reversible (DADNt2r)
   2-deoxyadenosine [extracellular space] + H+ [extracellular space] <-> 2-deoxyadenosine [cytosol] + H+ [cytosol]
   Genes: unknown gene and IGW_RS25515

60. deoxycytidine transport in via proton symport reversible (DCYTt2r)
   Deoxycytidine [extracellular space] + H+ [extracellular space] <-> Deoxycytidine [cytosol] + H+ [cytosol]
   Genes: IGW_RS25515

61. Dextrin uptake via ABC transporter (DEXTRINabc)
   ATP [cytosol] + Dextrin [extracellular space] + H2O [cytosol] -> ADP [cytosol] + Dextrin [cytosol] + H+ [cytosol] + phosphate [cytosol]

62. Gemcitabine (2,2-difluorodeoxycytidine) Purine nucleoside ABC transporter (DFDCYTDabc)
   ATP [cytosol] + Gemcitabine [extracellular space] + H2O [cytosol] -> ADP [cytosol] + Gemcitabine [cytosol] + H+ [cytosol] + phosphate [cytosol]

63. 2,2-Difluorodeoxyuridine export (DFDURIte)
   2,2-Difluorodeoxyuridine [cytosol] -> 2,2-Difluorodeoxyuridine [extracellular space]

64. deoxyguanosine transport in via proton symport (DGSNt2)
   Deoxyguanosine [extracellular space] + H+ [extracellular space] -> Deoxyguanosine [cytosol] + H+ [cytosol]
   Genes: IGW_RS25515

65. deoxyinosine transport in via proton symport (DINSt2)
   Deoxyinosine [extracellular space] + H+ [extracellular space] -> Deoxyinosine [cytosol] + H+ [cytosol]
   Genes: IGW_RS25515

66. Deoxyribose transport via ABC system (DRIBabc)
   ATP [cytosol] + 2-deoxy-D-ribose [extracellular space] + H2O [cytosol] -> ADP [cytosol] + 2-deoxy-D-ribose [cytosol] + H+ [cytosol] + phosphate [cytosol]
   Genes: IGW_RS20990 and IGW_RS20975 and IGW_RS20985 and IGW_RS20980

67. deoxyuridine transport in via proton symport (DURIt2)
   Deoxyuridine [extracellular space] + H+ [extracellular space] -> Deoxyuridine [cytosol] + H+ [cytosol]
   Genes: IGW_RS25515

68. D-Lactate Transport via Proton Symport (D_LACt2)
   H+ [extracellular space] + D-lactate [extracellular space] <-> H+ [cytosol] + D-lactate [cytosol]

69. ethanesulfonate transport via ABC system (ETHSO3abc)
   ATP [cytosol] + ethanesulfonate [extracellular space] + H2O [cytosol] -> ADP [cytosol] + ethanesulfonate [cytosol] + H+ [cytosol] + phosphate [cytosol]
   Genes: IGW_RS10070 and IGW_RS10065 and IGW_RS10075

70. ethanol reversible transport via proton symport (ETOHt2r)
   Ethanol [extracellular space] + H+ [extracellular space] <-> Ethanol [cytosol] + H+ [cytosol]

71. 5-fluorocytosine transport via Faciliated Diffusion (FCSNt)
   5-Fluorocytosine [extracellular space] <-> 5-Fluorocytosine [cytosol]
   Genes: 1053216.3.395.peg

72. iron (II) transport via ABC system (FE2abc)
   ATP [cytosol] + Fe2+ [extracellular space] + H2O [cytosol] -> ADP [cytosol] + Fe2+ [cytosol] + H+ [cytosol] + phosphate [cytosol]
   Genes: IGW_RS20765 or IGW_RS20760 or IGW_RS00390

73. iron (III) transport via ABC system (FE3abc), EC 3.6.3.30
   ATP [cytosol] + Fe3+ [extracellular space] + H2O [cytosol] -> ADP [cytosol] + Fe3+ [cytosol] + H+ [cytosol] + phosphate [cytosol]

74. Ferrichrome transport via ABC module (FECRMabc)
   ATP [cytosol] + Ferrichrome [extracellular space] + H2O [cytosol] -> ADP [cytosol] + Ferrichrome [cytosol] + H+ [cytosol] + phosphate [cytosol]
   Genes: unknown genes and (IGW_RS24750 or IGW_RS22365 or IGW_RS07420) and unknown gene

75. iron (III) dicitrate transport via ABC system (FEDCabc)
   ATP [cytosol] + 2 Citrate [extracellular space] + Fe3+ [extracellular space] + H2O [cytosol] -> ADP [cytosol] + 2 Citrate [cytosol] + Fe3+ [cytosol] + H+ [cytosol] + phosphate [cytosol]
   Genes: IGW_RS07425

76. Folate Transport by ABCa11 (FOLABCCte)
   ATP [cytosol] + Folate [cytosol] + H2O [cytosol] -> ADP [cytosol] + Folate [extracellular space] + H+ [cytosol] + phosphate [cytosol]
   Genes: 1053216.3.4640_27.peg or 1053216.3.4641_27.peg

77. formate transport in via proton symport (FORt2r)
   Formate [extracellular space] + H+ [extracellular space] <-> Formate [cytosol] + H+ [cytosol]
   Genes: IGW_RS05910 or IGW_RS06995

78. D-fructose transport via PEP:Pyr PTS (FRUpts)
   D-Fructose [extracellular space] + Phosphoenolpyruvate [cytosol] -> D-Fructose 1-phosphate [cytosol] + Pyruvate [cytosol]
   Genes: IGW_RS05960 and IGW_RS04265 and IGW_RS05960 and IGW_RS05960 and unknown gene

79. Transport of D-Fructose via Uniport (FRUt1r)
   D-Fructose [extracellular space] <-> D-Fructose [cytosol]

80. Galactitol transport via PEP:Pyr PTS (GALTpts)
   galactitol [extracellular space] + Phosphoenolpyruvate [cytosol] -> Galactitol 1-phosphate [cytosol] + Pyruvate [cytosol]
   Genes: unknown genes and IGW_RS04265 and unknown gene

81. D-glucosamine transport via PEP:Pyr PTS (GAMpts)
   D-Glucosamine [extracellular space] + Phosphoenolpyruvate [cytosol] -> D-Glucosamine 6-phosphate [cytosol] + Pyruvate [cytosol]
   Genes: unknown gene and IGW_RS04265

82. gbbtn[c] ABC transport (GBBTNabc)
   ATP [cytosol] + gamma-butyrobetaine [extracellular space] + H2O [cytosol] -> ADP [cytosol] + gamma-butyrobetaine [cytosol] + H+ [cytosol] + phosphate [cytosol]
   Genes: (IGW_RS10705 or IGW_RS13095) and (IGW_RS10715 or IGW_RS13095) and (IGW_RS10710 or IGW_RS13100)

83. Glycoaldehydye reversible transport (GCALDt)
   glycolaldehyde [extracellular space] <-> glycolaldehyde [cytosol]

84. D-gluconate transport via proton symport, reversible (GLCNt2r)
   D-gluconate [extracellular space] + H+ [extracellular space] <-> D-gluconate [cytosol] + H+ [cytosol]
   Genes: IGW_RS23335

85. D-glucose transport via ABC system (GLCabc), EC 3.6.3.17
   ATP [cytosol] + D-glucose [extracellular space] + H2O [cytosol] -> ADP [cytosol] + D-glucose [cytosol] + H+ [cytosol] + phosphate [cytosol]

86. D-glucose transport via PEP:Pyr PTS (GLCpts)
   D-glucose [extracellular space] + Phosphoenolpyruvate [cytosol] -> D-Glucose 6-phosphate [cytosol] + Pyruvate [cytosol]
   Genes: (IGW_RS04255 and (IGW_RS04255 or IGW_RS25070) and IGW_RS04255) or ((IGW_RS04255 or IGW_RS25070) and IGW_RS04255 and IGW_RS04265 and unknown gene and IGW_RS04255) or (IGW_RS22205 and IGW_RS22205)

87. L-glutamine transport via ABC system (GLNabc), EC 3.6.3.21
   ATP [cytosol] + L-glutamine [extracellular space] + H2O [cytosol] -> ADP [cytosol] + L-glutamine [cytosol] + H+ [cytosol] + phosphate [cytosol]
   Genes: 1053216.3.4211_26.peg or 1053216.3.4429_24.peg

88. Transport of L-Glutamine  via Sodium Symport, Reversible (GLNt4)
   L-glutamine [extracellular space] + Sodium [extracellular space] -> L-glutamine [cytosol] + Sodium [cytosol]
   Genes: IGW_RS09010

89. L-glutamate transport via proton symport, reversible (GLUt2r)
   L-glutamate [extracellular space] + H+ [extracellular space] <-> L-glutamate [cytosol] + H+ [cytosol]
   Genes: IGW_RS17305 or (IGW_RS15500 or IGW_RS17080)

90. Glycyl-L-asparagine transport via ABC system (GLYASNabc)
   ATP [cytosol] + Glycyl-L-asparagine [extracellular space] + H2O [cytosol] -> ADP [cytosol] + Glycyl-L-asparagine [cytosol] + H+ [cytosol] + phosphate [cytosol]
   Genes: (IGW_RS19660 or IGW_RS23015 or IGW_RS18340 or IGW_RS02000) or (IGW_RS12605 or IGW_RS18740 or IGW_RS23240 or IGW_RS19670 or IGW_RS13150 or IGW_RS02015 or IGW_RS18350 or IGW_RS20220 or IGW_RS23025) or (IGW_RS18345 or IGW_RS21020 or IGW_RS23020 or IGW_RS02005 or IGW_RS19665) or (IGW_RS19680 or IGW_RS23035 or IGW_RS10405 or IGW_RS06910 or IGW_RS10245 or IGW_RS23225 or IGW_RS14465 or IGW_RS06915 or IGW_RS06900 or IGW_RS23040 or IGW_RS23190 or IGW_RS18360 or IGW_RS27505 or IGW_RS15365 or IGW_RS21040 or IGW_RS18330 or IGW_RS23195 or IGW_RS15200 or IGW_RS02020 or IGW_RS19985)

91. Glycyl-L-aspartate transport via ABC system (GLYASPabc)
   ATP [cytosol] + Glycyl-L-aspartate [extracellular space] + H2O [cytosol] -> ADP [cytosol] + Glycyl-L-aspartate [cytosol] + H+ [cytosol] + phosphate [cytosol]
   Genes: (IGW_RS18340 or IGW_RS02000 or IGW_RS23015 or IGW_RS19660) or (IGW_RS19670 or IGW_RS23240 or IGW_RS13150 or IGW_RS12605 or IGW_RS18740 or IGW_RS23025 or IGW_RS02015 or IGW_RS18350 or IGW_RS20220) or (IGW_RS02005 or IGW_RS19665 or IGW_RS18345 or IGW_RS23020 or IGW_RS21020) or (IGW_RS02020 or IGW_RS15200 or IGW_RS23195 or IGW_RS19985 or IGW_RS15365 or IGW_RS27505 or IGW_RS18330 or IGW_RS21040 or IGW_RS06915 or IGW_RS06900 or IGW_RS14465 or IGW_RS23225 or IGW_RS10245 or IGW_RS18360 or IGW_RS23190 or IGW_RS23040 or IGW_RS19680 or IGW_RS06910 or IGW_RS10405 or IGW_RS23035)

92. Glycine betaine transport via ABC system (GLYBabc)
   ATP [cytosol] + glycine betaine [extracellular space] + H2O [cytosol] -> ADP [cytosol] + glycine betaine [cytosol] + H+ [cytosol] + phosphate [cytosol]
   Genes: ((IGW_RS13100 or IGW_RS10710) and (IGW_RS10715 or IGW_RS13095) and (IGW_RS10705 or IGW_RS13095)) or (IGW_RS10710 or IGW_RS13100)

93. Glycine betaine transport via proton symport, reversible (GLYBt2r)
   glycine betaine [extracellular space] + H+ [extracellular space] <-> glycine betaine [cytosol] + H+ [cytosol]
   Genes: IGW_RS21535 or IGW_RS25495

94. sn-Glycerol 3-phosphate transport via ABC system (GLYC3Pabc), EC 3.6.3.20
   ATP [cytosol] + Glycerol 3-phosphate [extracellular space] + H2O [cytosol] -> ADP [cytosol] + Glycerol 3-phosphate [cytosol] + H+ [cytosol] + phosphate [cytosol]
   Genes: IGW_RS21475 or IGW_RS21460 or IGW_RS21465 or IGW_RS21470

95. glycerol-3-phosphate transport in via proton symport irreversible (GLYC3Pti)
   Glycerol 3-phosphate [extracellular space] + H+ [extracellular space] -> Glycerol 3-phosphate [cytosol] + H+ [cytosol]
   Genes: WP_000466375.1 or IGW_RS21015

96. Gly-Cys ABC transporter (GLYCYSabc)
   ATP [cytosol] + Gly-Cys [extracellular space] + H2O [cytosol] -> ADP [cytosol] + Gly-Cys [cytosol] + H+ [cytosol] + phosphate [cytosol]
   Genes: (IGW_RS19660 or IGW_RS23015 or IGW_RS02000 or IGW_RS18340) or (IGW_RS23025 or IGW_RS02015 or IGW_RS20220 or IGW_RS18350 or IGW_RS23240 or IGW_RS19670 or IGW_RS13150 or IGW_RS12605 or IGW_RS18740) or (IGW_RS18345 or IGW_RS23020 or IGW_RS21020 or IGW_RS02005 or IGW_RS19665) or (IGW_RS19985 or IGW_RS23195 or IGW_RS02020 or IGW_RS15200 or IGW_RS21040 or IGW_RS18330 or IGW_RS27505 or IGW_RS15365 or IGW_RS23040 or IGW_RS23190 or IGW_RS18360 or IGW_RS10245 or IGW_RS14465 or IGW_RS23225 or IGW_RS06900 or IGW_RS06915 or IGW_RS23035 or IGW_RS10405 or IGW_RS06910 or IGW_RS19680)

97. Glycerol Transport via Channel (GLYCt)
   Glycerol [cytosol] <-> Glycerol [extracellular space]
   Genes: IGW_RS19105

98. Glycyl-L-glutamine transport via ABC system (GLYGLNabc)
   ATP [cytosol] + Glycyl-L-glutamine [extracellular space] + H2O [cytosol] -> ADP [cytosol] + Glycyl-L-glutamine [cytosol] + H+ [cytosol] + phosphate [cytosol]
   Genes: (IGW_RS02000 or IGW_RS18340 or IGW_RS19660 or IGW_RS23015) or (IGW_RS23240 or IGW_RS19670 or IGW_RS13150 or IGW_RS12605 or IGW_RS18740 or IGW_RS23025 or IGW_RS02015 or IGW_RS18350 or IGW_RS20220) or (IGW_RS19665 or IGW_RS02005 or IGW_RS21020 or IGW_RS23020 or IGW_RS18345) or (IGW_RS23190 or IGW_RS18360 or IGW_RS23040 or IGW_RS23225 or IGW_RS14465 or IGW_RS06900 or IGW_RS06915 or IGW_RS10245 or IGW_RS10405 or IGW_RS06910 or IGW_RS23035 or IGW_RS19680 or IGW_RS19985 or IGW_RS02020 or IGW_RS15200 or IGW_RS23195 or IGW_RS21040 or IGW_RS18330 or IGW_RS15365 or IGW_RS27505)